Glycerolipid metabolism - Microbacterium sp. HA-8
KEGG pathway mici00561
Organism: Microbacterium sp. HA-8 (Prokaryotes > Bacteria > Actinomycetota > Microbacterium)
Projected from a reference pathway through KEGG orthologs, so not all of it need apply to this organism.
Class: Metabolism > Lipid metabolism

Reactions
  1-Acyl-sn-glycerol 3-phosphate => Phosphatidate. Phosphatidate + CoA <=> 1-Acyl-sn-glycerol 3-phosphate + Acyl-CoA (R02241, EC 2.3.1.51). Catalysed by 1-acyl-sn-glycerol-3-phosphate acyltransferase: AB2L57_08365, AB2L57_12720.
  sn-Glycerol 3-phosphate => Glycerol. sn-Glycerol 3-phosphate + H2O <=> Glycerol + Orthophosphate (R00841, EC 3.1.3.21). Catalysed by glycerol-1-phosphatase: AB2L57_07620.
  Glycerol => sn-Glycerol 3-phosphate. ATP + Glycerol <=> ADP + sn-Glycerol 3-phosphate (R00847, EC 2.7.1.30). Catalysed by glycerol kinase: glpK (AB2L57_13745).
  D-Glyceraldehyde <=> D-Glycerate. D-Glyceraldehyde + NAD+ + H2O <=> D-Glycerate + NADH + H+ (R01752, EC 1.2.1.3). Catalysed by aldehyde dehydrogenase (NAD+): AB2L57_00545.
  D-Glycerate => 2-Phospho-D-glycerate. D-Glycerate + ATP <=> 2-Phospho-D-glycerate + ADP (R08572, EC 2.7.1.165). Catalysed by glycerate 2-kinase: AB2L57_04060.
  Glycerol <=> D-Glyceraldehyde. Glycerol + NADP+ <=> D-Glyceraldehyde + NADPH + H+ (R01041, EC 1.1.1.2). Catalysed by alcohol dehydrogenase (NADP+): AB2L57_02380.
